Xenobiotics metabolism in Bifidobacterium longum subsp longum 35B
Subsystem of AGORA2 Bifidobacterium longum subsp longum 35B, a genome-scale metabolic model of Bifidobacterium longum subsp longum 35B, version 2.01. It holds 23 reactions and 23 genes.

- Aldophosphamide + H+ + NADH ⇌ Alcophosphamide + NAD+ in the cytosol. alcophosphamide:NAD+ oxidoreductase, encoded by WP_007052607.1 or HMPREF1314_RS04765 or WP_007057609.1 or HMPREF1314_RS02185.
- H2O + NAD+ + o-Formylbenzoic acid ⇌ 2 H+ + NADH + Phthalate in the cytosol. 2-carboxybenzaldehyde dehydrogenase, encoded by WP_007051614.1 or HMPREF1314_RS02405.
- Cyclohexylamine + H2O + O2 → Cyclohexanone + Hydrogen peroxide + Ammonium in the cytosol. Cyclohexylamine:oxygen oxidoreductase (deaminating), encoded by WP_007054450.1 or HMPREF1314_RS08515.
- cis-3-Chloro-2-propene-1-ol + NAD+ ⇌ cis-3-Chloroallyl aldehyde + H+ + NADH in the cytosol. cis-3-Chloro-2-propene-1-ol:NAD+ oxidoreductase, encoded by WP_007052607.1 or HMPREF1314_RS02185 or WP_007057609.1 or HMPREF1314_RS04765.
- Dichloromethane + H2O ⇌ 2 Hydrochloric Acid + formaldehyde in the cytosol. Dichloromethane chloride-lyase (chloride-hydrolysing), encoded by HMPREF1314_RS08175 or WP_007051471.1 or HMPREF1314_RS01620.
- formaldehyde + Mycothiol + NAD+ ⇌ H+ + NADH + S-Formylmycothiol in the cytosol. formaldehyde:NAD+ oxidoreductase (mycothiol-formylating), encoded by HMPREF1314_RS02405 or WP_007051614.1.
- 5-Deoxy-5-fluorocytidine + H2O + H+ ⇌ 5-Deoxy-5-fluorouridine + Ammonium in the cytosol. 5-deoxy-5-fluorocytidine aminohydrolase, encoded by HMPREF1314_RS03880.
- 2,6-Dioxo-6-phenylhexanoate + NADP+ ⇌ 2,6-Dioxo-6-phenylhexa-3-enoate + H+ + NADPH in the cytosol. 2,6-dioxo-6-phenylhexanoate:NADP+ delta2-oxidoreductase, encoded by HMPREF1314_RS08550.
- 5-Fluorouracil + H+ + 5-Phospho-alpha-D-ribose 1-diphosphate ⇌ 5-Fluorouridine monophosphate + Diphosphate in the cytosol. 5-fluorouridine monophosphate:diphosphate phospho-alpha-D-ribosyl-transferase, encoded by WP_007051228.1 or HMPREF1314_RS01775.
- ATP + Guanidinoethyl methyl phosphate ⇌ ADP + H+ + N-Phosphoguanidinoethyl methyl phosphate in the cytosol. ATP:guanidinoethyyl-methyl-phosphate phosphotransferase, encoded by HMPREF1314_RS02980 or WP_007057221.1.
- H2O + 2-(2-Hydroxyphenyl)benzenesulfinate ⇌ 2-Hydroxybiphenyl + H+ + Sulfite in the cytosol. 2-hydroxybiphenyl-2-sulfinate sulfohydrolase, encoded by HMPREF1314_RS02880.
- Chloral Hydrate + H+ + NADH → Trichloroethanol + H2O + NAD+ in the cytosol. Trichloroethanol:NAD+ Oxidoreductase (EC 1.1.1.1), encoded by HMPREF1314_RS02185 or WP_007057609.1 or HMPREF1314_RS04765 or WP_007052607.1.
- 2-Hydroxy-4-hydroxymethyl-benzaldehyde + H2O + NAD+ ⇌ 4-Hydroxymethylsalicylate + 2 H+ + NADH in the cytosol. 4-Hydroxymethylsalicylaldehyde: NAD+ Oxidoreductase, encoded by HMPREF1314_RS02405 or WP_007051614.1.
- 1-Hydroxy-2-naphthaldehyde + H2O + NAD+ ⇌ 1-Hydroxy-2-naphthoate + 2 H+ + NADH in the cytosol. 1-Hydroxy-2-naphthaldehyde: NAD+ Oxidoreductase, encoded by HMPREF1314_RS02405 or WP_007051614.1.
- 4-Hydroxy-5-phenyltetrahydro-1,3-oxazin-2-one + NAD+ ⇌ 5-Phenyl-1,3-oxazinane-2,4-dione + H+ + NADH in the cytosol. 4-hydroxy-5-phenyltetrahydro-1,3-oxazin-2-one:NAD+ oxidoreductase, encoded by WP_007052607.1 or HMPREF1314_RS02185 or WP_007057609.1 or HMPREF1314_RS04765.
- ATP + Deoxy-5-methylcytidylate ⇌ 5-Methyldeoxycytidine diphosphate + ADP in the cytosol. ATP:5-methyldeoxycytidine-5-phosphate phosphotransferase, encoded by WP_007052755.1.
- H2O + 2-Hydroxy-3-methylbenzaldehyde + NAD+ ⇌ 3-Methylsalicylate + 2 H+ + NADH in the cytosol. 3-Methylsalicylaldehyde: NAD+ Oxidoreductase, encoded by WP_007051614.1 or HMPREF1314_RS02405.
- 1-Naphthaldehyde + H2O + NAD+ ⇌ alpha-Naphthoic acid + 2 H+ + NADH in the cytosol. 1-Naphthaldehyde: NAD+ Oxidoreductase, encoded by HMPREF1314_RS02405 or WP_007051614.1.
- 2-Naphthaldehyde + H2O + NAD+ ⇌ beta-Naphthoic acid + 2 H+ + NADH in the cytosol. 2-Naphthaldehyde: NAD+ Oxidoreductase, encoded by HMPREF1314_RS02405 or WP_007051614.1.
- 2-Phenyl-1,3-propanediol monocarbamate + NAD+ ⇌ 3-Carbamoyl-2-phenylpropionaldehyde + H+ + NADH in the cytosol. 2-phenyl-1,3-propanediol monocarbamate:NAD+ oxidoreductase, encoded by WP_007052607.1 or WP_007057609.1 or HMPREF1314_RS02185 or HMPREF1314_RS04765.
- NAD+ + trans-3-Chloro-2-propene-1-ol ⇌ H+ + NADH + trans-3-Chloroallyl aldehyde in the cytosol. trans-3-Chloro-2-propene-1-ol:NAD+ oxidoreductase, encoded by WP_007057609.1 or HMPREF1314_RS02185 or HMPREF1314_RS04765 or WP_007052607.1.
- 6-Thioinosine 5-monophosphate + H2O + NAD+ ⇌ 6-Thioxanthine 5-monophosphate + H+ + NADH in the cytosol. 6-thioinosine 5-monophosphate:NAD+ oxidoreductase, encoded by WP_007052449.1.
- ATP + Viomycin ⇌ ADP + H+ + O-Phosphoviomycin in the cytosol. ATP:viomycin O-phosphotransferase, encoded by WP_007056733.1 or WP_007057587.1 or WP_007053825.1.

Genes: WP_007052607.1, HMPREF1314_RS04765, WP_007057609.1, HMPREF1314_RS02185, WP_007051614.1, HMPREF1314_RS02405, WP_007054450.1, HMPREF1314_RS08515, HMPREF1314_RS08175, WP_007051471.1, HMPREF1314_RS01620, HMPREF1314_RS03880, HMPREF1314_RS08550, WP_007051228.1, HMPREF1314_RS01775, HMPREF1314_RS02980, WP_007057221.1, HMPREF1314_RS02880, WP_007052755.1, WP_007052449.1, WP_007056733.1, WP_007057587.1, WP_007053825.1